odd iso-branched-chain fatty acid biosynthesis in Treponema bryantii NK4A124
Subsystem of Treponema_bryantii_NK4A124_[TrebryNK4A124_FD]-draft (thh32/MiMiC2), a genome-scale metabolic model of Treponema bryantii NK4A124. It holds 23 reactions and 5 genes.

reaction | equation | compartment | EC | gene rule | PMID
rxn00899_c0: 3-methyl-2-oxobutanoate:NAD+ oxidoreductase (CoA-mehtylpropanoylating) | NAD + CoA + 3-Methyl-2-oxobutanoate -> CO2 + NADH + Isobutyryl-CoA | cytosol | 1.2.1.25 | scaffold00009_150647_149601 | -
rxn01207_c0: 4-methyl-2-oxopentanoate:NAD+ oxidoreductase (CoA-mehtylpropanoylating) | NAD + CoA + 4MOP -> CO2 + NADH + Isovaleryl-CoA | cytosol | 1.2.1.25 | scaffold00009_150647_149601 | -
rxn02269_c0: (S)-3-methyl-2-oxopentanoate:NAD+ 2-oxidoreductase (CoA-methylbutanoylating) | NAD + CoA + 3MOP -> CO2 + NADH + 2-Methylbutyryl-CoA | cytosol | 1.2.1.25 | scaffold00009_150647_149601 | -
rxn05336_c0: (3R)-3-Hydroxypalmitoyl-[acyl-carrier-protein]:NADP+ oxidoreductase | NADP + R-3-hydroxypalmitoyl-acyl-carrierprotein- <-> H+ + NADPH + 3-oxohexadecanoyl-acp | cytosol | 1.1.1.100 | scaffold00007_168353_167583 | -
rxn05337_c0: (3R)-3-Hydroxyhexanoyl-[acyl-carrier-protein]:NADP+ oxidoreductase | NADP + D-3-Hydroxyhexanoyl-[acp] <-> H+ + NADPH + 3-Oxohexanoyl-[acp] | cytosol | 1.1.1.100 | scaffold00007_168353_167583 | -
rxn05339_c0: (3R)-3-Hydroxybutanoyl-[acyl-carrier protein]:NADP+ oxidoreductase | NADP + (R)-3-Hydroxybutanoyl-[acyl-carrier protein] <-> H+ + NADPH + Acetoacetyl-ACP | cytosol | 1.1.1.100 | scaffold00007_168353_167583 | -
rxn05340_c0: (3R)-3-Hydroxydodecanoyl-[acyl-carrier-protein]:NADP+ oxidoreductase | NADP + D-3-Hydroxydodecanoyl-[acp] <-> H+ + NADPH + 3-oxododecanoyl-acp | cytosol | 1.1.1.100 | scaffold00007_168353_167583 | -
rxn05341_c0: (3R)-3-Hydroxyoctanoyl-[acyl-carrier-protein]:NADP+ oxidoreductase | NADP + (R)-3-Hydroxyoctanoyl-[acyl-carrier protein] <-> H+ + NADPH + 3-oxooctanoyl-acp | cytosol | 1.1.1.100 | scaffold00007_168353_167583 | -
rxn05342_c0: (3R)-3-Hydroxytetradecanoyl-[acyl-carrier-protein]:NADP+ oxidoreductase | NADP + HMA <-> H+ + NADPH + 3-oxotetradecanoyl-acp | cytosol | 1.1.1.100 | scaffold00007_168353_167583 | -
rxn05343_c0: Octanoyl-[acyl-carrier protein]:malonyl-[acyl-carrier-protein] C-acyltransferase (decarboxylating) | H+ + Octanoyl-ACP + Malonyl-acyl-carrierprotein- -> CO2 + 3-oxodecanoyl-acp + ACP | cytosol | 2.3.1.179, 2.3.1.41 | scaffold00002_371458_372717 or scaffold00010_36186_34948 or scaffold00018_9878_8634 | -
rxn05338_c0: (3R)-3-Hydroxydecanoyl-[acyl-carrier-protein]:NADP+ oxidoreductase | H+ + NADPH + 3-oxodecanoyl-acp -> NADP + (R)-3-Hydroxydecanoyl-[acyl-carrier protein] | cytosol | 1.1.1.100 | scaffold00007_168353_167583 | -
rxn31225_c0: 3-oxoacyl-[acyl-carrier-protein] synthase III, beta-ketoacyl-ACP synthase III / 3-ketoacyl-acyl carrier protein synthase III (KAS III) | Acetyl-CoA + ACP <-> CoA + Acetyl-ACP | cytosol | 2.3.1.179 | scaffold00002_371458_372717 or scaffold00010_36186_34948 or scaffold00018_9878_8634 | -
rxn05347_c0: Acyl-[acyl-carrier-protein]:malonyl-[acyl-carrier-protein] C-acyltransferase (decarboxylating) | H+ + Malonyl-acyl-carrierprotein- + Acetyl-ACP -> CO2 + Acetoacetyl-ACP + ACP | cytosol | 2.3.1.179, 2.3.1.41 | scaffold00002_371458_372717 or scaffold00010_36186_34948 or scaffold00018_9878_8634 | -
rxn05344_c0: Tetradecanoyl-[acyl-carrier protein]:malonyl-[acyl-carrier-protein] C-acyltransferase (decarboxylating) | H+ + Malonyl-acyl-carrierprotein- + Myristoyl-ACP -> CO2 + 3-oxohexadecanoyl-acp + ACP | cytosol | 2.3.1.179, 2.3.1.41 | scaffold00002_371458_372717 or scaffold00010_36186_34948 or scaffold00018_9878_8634 | -
rxn05345_c0: dodecanoyl-[acyl-carrier-protein]:malonyl-[acyl-carrier-protein] C-acyltransferase (decarboxylating) | H+ + Malonyl-acyl-carrierprotein- + Dodecanoyl-ACP -> CO2 + 3-oxotetradecanoyl-acp + ACP | cytosol | 2.3.1.179, 2.3.1.41 | scaffold00002_371458_372717 or scaffold00010_36186_34948 or scaffold00018_9878_8634 | -
rxn05346_c0: butyryl-[acyl-carrier protein]:malonyl-[acyl-carrier-protein] C-acyltransferase (decarboxylating) | H+ + Malonyl-acyl-carrierprotein- + Butyryl-ACP -> CO2 + 3-Oxohexanoyl-[acp] + ACP | cytosol | 2.3.1.179, 2.3.1.41 | scaffold00002_371458_372717 or scaffold00010_36186_34948 or scaffold00018_9878_8634 | -
rxn05348_c0: Decanoyl-[acyl-carrier protein]:malonyl-[acyl-carrier-protein] C-acyltransferase (decarboxylating) | H+ + Malonyl-acyl-carrierprotein- + Decanoyl-ACP -> CO2 + 3-oxododecanoyl-acp + ACP | cytosol | 2.3.1.179, 2.3.1.41 | scaffold00002_371458_372717 or scaffold00010_36186_34948 or scaffold00018_9878_8634 | -
rxn05350_c0: hexanoyl-[acyl-carrier protein]:malonyl-[acyl-carrier-protein] C-acyltransferase (decarboxylating) | H+ + Malonyl-acyl-carrierprotein- + Hexanoyl-ACP -> CO2 + 3-oxooctanoyl-acp + ACP | cytosol | 2.3.1.179, 2.3.1.41 | scaffold00002_371458_372717 or scaffold00010_36186_34948 or scaffold00018_9878_8634 | -
rxn07987_c0: 3-oxoacyl-[acyl-carrier-protein] reductase (n-C12:1) | H+ + NADPH + 3-oxo-cis-dodec-5-enoyl-[acyl-carrier protein] <-> NADP + (R)-3-hydroxy-cis-dodec-5-enoyl-[acyl-carrier protein] | cytosol | 1.1.1.100 | scaffold00007_168353_167583 | -
rxn07989_c0: 3-oxoacyl-[acyl-carrier-protein] reductase (n-C14:1) | H+ + NADPH + 3-oxo-cis-myristol-7-eoyl-[acyl-carrier protein] <-> NADP + (R)-3-hydroxy-cis-myristol-7-eoyl-[acyl-carrier protein] | cytosol | 1.1.1.100 | scaffold00007_168353_167583 | -
rxn07991_c0: 3-oxoacyl-[acyl-carrier-protein] reductase (n-C16:1) | H+ + NADPH + 3-oxo-cis-palm-9-eoyl-[acyl-carrier protein] <-> NADP + (R)-3-hydroxy-cis-palm-9-eoyl-[acyl-carrier protein] | cytosol | 1.1.1.100 | scaffold00007_168353_167583 | -
rxn07992_c0: 3-oxoacyl-[acyl-carrier-protein] reductase (n-C18:0) | H+ + NADPH + 3-Oxooctadecanoyl-[acyl-carrier protein] <-> NADP + R-3-Hydroxyoctadecanoyl-acyl-carrierprotein- | cytosol | 1.1.1.100 | scaffold00007_168353_167583 | -
rxn07993_c0: 3-oxoacyl-[acyl-carrier-protein] reductase (n-C18:1) | H+ + NADPH + 3-oxo-cis-vacc-11-enoyl-[acyl-carrier protein] <-> NADP + (R)-3-hydroxy-cis-vacc-11-enoyl-[acyl-carrier protein] | cytosol | 1.1.1.100 | scaffold00007_168353_167583 | -

Genes: scaffold00009_150647_149601, scaffold00007_168353_167583, scaffold00002_371458_372717, scaffold00010_36186_34948, scaffold00018_9878_8634